Hyphomicrobium-nitrativorans (paromita98/RECONSTRUCTION-OF-GENOME-SCALE-METABOLIC-MODEL): methanogenesis from H2 and CO2
Organism: Hyphomicrobium nitrativorans
3 reactions and 3 genes.

1. 5,10-Methenyltetrahydromethanopterin 10-hydrolase (decyclizing), EC 3.5.4.27
   H2O + 5,10-Methenyltetrahydromethanopterin <-> H+ + 5-Formyl-H4MPT  (cytosol)
   Genes: NC_022997_1_2744732_2745670

2. Formylmethanofuran:5,6,7,8-tetrahydromethanopterin 5-formyltransferase, EC 2.3.1.101
   H+ + Formylmethanofuran + H4MPT <-> Methanofuran + 5-Formyl-H4MPT  (cytosol)
   Genes: NC_022997_1_2775110_2776012

3. Formylmethanofuran:(acceptor) oxidoreductase, EC 1.2.7.12
   CO2 + H+ + Methanofuran + 2 Reducedferredoxin -> H2O + Formylmethanofuran + 2 Oxidizedferredoxin  (cytosol)
   Genes: NC_022997_1_2773424_2775040